One subsystem of AGORA 1.03 Peptoniphilus timonensis JC401, a genome-scale metabolic model of Peptoniphilus timonensis JC401: 13 reactions and 18 genes.

1. aspartate kinase, irreversible
   L-aspartate(1-) + ATP -> 4-Phospho-L-aspartate + ADP  (cytosol)
   Genes: g.24182.CDS.1413

2. aspartate-semialdehyde dehydrogenase, EC 1.2.1.11
   L-Aspartate 4-semialdehyde + Nicotinamide adenine dinucleotide phosphate + hydrogenphosphate <-> 4-Phospho-L-aspartate + proton + Nicotinamide adenine dinucleotide phosphate - reduced  (cytosol)
   Genes: g.24182.CDS.1568 or g.24182.CDS.1568

3. glycine cleavage complex, EC 2.1.2.10
   S-Aminomethyldihydrolipoylprotein + 5,6,7,8-Tetrahydrofolate -> Dihydrolipolprotein + 5,10-Methylenetetrahydrofolate + Ammonium  (cytosol)
   Genes: (unknown gene and g.24182.CDS.1704) or g.24182.CDS.954

4. homoserine dehydrogenase (NADH)
   L-homoserine + Nicotinamide adenine dinucleotide <-> L-Aspartate 4-semialdehyde + proton + Nicotinamide adenine dinucleotide - reduced  (cytosol)
   Genes: (g.24182.CDS.924 or g.24182.CDS.1469) or (g.24182.CDS.1469 or g.24182.CDS.924)

5. homoserine dehydrogenase (NADPH), EC 1.1.1.3
   L-homoserine + Nicotinamide adenine dinucleotide phosphate <-> L-Aspartate 4-semialdehyde + proton + Nicotinamide adenine dinucleotide phosphate - reduced  (cytosol)
   Genes: (g.24182.CDS.924 or g.24182.CDS.1469) or (g.24182.CDS.924 or g.24182.CDS.1469)

6. homoserine kinase, EC 2.7.1.39
   ATP + L-homoserine -> ADP + proton + O-phosphonato-L-homoserine(2-)  (cytosol)
   Genes: g.24182.CDS.1379

7. Threonine Synthase, EC 4.2.3.1
   Water + O-phosphonato-L-homoserine(2-) -> hydrogenphosphate + L-threonine  (cytosol)
   Genes: g.24182.CDS.1017

8. Threonine Aldolase
   L-threonine <-> acetaldehyde + Glycine  (cytosol)
   Genes: g.24182.CDS.1629

9. L-Threonine Deaminase, EC 4.3.1.19
   L-threonine -> 2-Oxobutanoate + Ammonium  (cytosol)
   Genes: g.24182.CDS.1144 or g.24182.CDS.936 or g.24182.CDS.1508 or g.24182.CDS.497 or g.24182.CDS.673

10. 3-Phospho-D-glycerateNAD+ 2-oxidoreductase
   3-Phospho-D-glycerate + Nicotinamide adenine dinucleotide <-> 3-phosphonatooxypyruvate(3-) + proton + Nicotinamide adenine dinucleotide - reduced  (cytosol)
   Genes: g.24182.CDS.1540 or g.24182.CDS.1045

11. serine-pyruvate aminotransferase, EC 2.6.1.51
   pyruvate + L-serine <-> L-alanine + 3-hydroxypyruvate  (cytosol)
   Genes: g.24182.CDS.102 and unknown gene

12. glycerate dehydrogenase
   proton + 3-hydroxypyruvate + Nicotinamide adenine dinucleotide - reduced <-> D-glycerate + Nicotinamide adenine dinucleotide  (cytosol)
   Genes: g.24182.CDS.1439 or g.24182.CDS.1439 or g.24182.CDS.1439

13. Glycerate dehydrogenase (NADP)
   proton + 3-hydroxypyruvate + Nicotinamide adenine dinucleotide phosphate - reduced <-> D-glycerate + Nicotinamide adenine dinucleotide phosphate  (cytosol)
   Genes: g.24182.CDS.1439 or g.24182.CDS.1439

Subsystem: Glycine, serine, alanine, and threonine metabolism